AGORA2 Campylobacter jejuni subsp jejuni LMG 23357: Inositol phosphate metabolism
Organism: Campylobacter jejuni subsp jejuni LMG 23357
8 reactions and 6 genes.

reaction | equation | compartment | EC | gene rule | PMID
HMR_6549: 1-Phosphatidyl-1D-Myo-Inositol-3, 4-Bisphosphate 4-Phosphohydrolase | H2O + 1-phosphatidyl-1D-myo-inositol 3,4-bisphosphate(5-) → 1-phosphatidyl-1D-myo-inositol 3-phosphate(3-) + phosphate | cytosol | 3.1.3.66 | CJE133_RS04595 | -
MI145PK: Inositol-1, 4, 5-Trisphosphate 3-Kinase | ATP + 1D-myo-inositol 1,4,5-trisphosphate(6-) → ADP + H+ + 1D-myo-inositol 1,3,4,5-tetrakisphosphate(8-) | cytosol | - | WP_002881150.1 or CJE133_RS03255 | -
MI1PP: Myo-Inositol 1-Phosphatase | H2O + 1D-myo-inositol 1-phosphate(2-) → myo-inositol + phosphate | cytosol | 3.1.3.25 | CJE133_RS07420 | -
MI34PP: Inositol-3, 4-Bisphosphate 4-Phosphatase | H2O + 1D-myo-Inositol 3,4-bisphosphate → 1D-myo-inositol 3-phosphate(2-) + phosphate | cytosol | 3.1.3.66 | CJE133_RS04595 | -
MI3PP: Myo-Inositol 3-Phosphatase | H2O + 1D-myo-inositol 3-phosphate(2-) → myo-inositol + phosphate | cytosol | 3.1.3.25 | CJE133_RS07420 | -
MI4PP: Myo-Inositol 4-Phosphatase | H2O + 1D-myo-inositol 4-phosphate(2-) → myo-inositol + phosphate | cytosol | 3.1.3.25 | CJE133_RS07420 | -
MINOHPPH: myo-Inositol-hexakisphosphate 6-phosphohydrolase | H2O + myo-inositol hexakisphosphate(12-) ⇌ myo-inositol 1,3,4,5,6-pentakisphosphate(10-) + phosphate | cytosol | - | CJE133_RS06655 | -
PMIPPT: ATP:1-phosphatidyl-1D-myo-inositol-4-phosphate 5-phosphotransferase | ATP + 1-phosphatidyl-1D-myo-inositol 4-phosphate(3-) ⇌ ADP + H+ + phosphatidylinositol 4,5-bisphosphate | cytosol | - | WP_002858728.1 | -